MegaModel for ASV00030;seqs=1023078;samples=1476 from 1 members (ModelSEED/MicrobiomeNotebooks): genome-scale metabolic model of an organism or community that the file does not name
File ASV00030;seqs=1023078;samples=1476.xml in the GitHub repository ModelSEED/MicrobiomeNotebooks.

The model has 1032 reactions, 955 metabolites and 465 genes. Metabolites by compartment: cytosol 816, extracellular space 139.
The model file names no subsystems; reactions are grouped by the subsystem or pathway that their identifiers have in BiGG, VMH, KEGG or MetaCyc, so a group may be only a fragment of its pathway.

Subsystems (reactions, genes):
- Exchange/demand reaction: 155, 97
- Glycerophospholipid metabolism: 110, 10
- Transport, extracellular: 72, 20
- Transport: 61, 44
- Cell Envelope Biosynthesis: 58, 21
- Fatty acid synthesis: 57, 4
- Cofactor and Prosthetic Group Biosynthesis: 45, 36
- Alternate Carbon Metabolism: 45, 42
- Nucleotide Salvage Pathway: 37, 27
- Arginine and proline metabolism: 23, 21
- Purine and Pyrimidine Biosynthesis: 20, 29
- Cell wall biosynthesis: 18, 6
- Valine, leucine, and isoleucine metabolism: 17, 10
- Tyrosine, Tryptophan, and Phenylalanine Metabolism: 17, 21
- Peptide metabolism: 15, 2
- Glycolysis / Gluconeogenesis: 15, 13
- Pentose phosphate pathway: 14, 12
- Starch and sucrose metabolism: 13, 4
- Histidine metabolism: 13, 14
- Threonine and Lysine Metabolism: 11, 12
- Citric Acid Cycle: 10, 7
- Folate Metabolism: 10, 8
- Pyruvate metabolism: 9, 11
- Methionine Metabolism: 9, 11
- Reactions with no subsystem: 7, 8
- Methionine and cysteine metabolism: 6, 6
- Alanine and Aspartate Metabolism: 6, 9
- Terpenoid backbone biosynthesis: 6, 3
- Oxidative Phosphorylation: 6, 7
- Propanoate metabolism: 5, 8
- Tyrosine metabolism: 5, 4
- Glycine, serine, alanine, and threonine metabolism: 5, 5
- Nucleotide interconversion: 5, 3
- Fructose and mannose metabolism: 5, 6
- Galactose metabolism: 5, 7
- Nucleotide Metabolism: 4, 5
- Glutamate metabolism: 4, 6
- Peptidoglycan Metabolism: 4, 4
- COA SYNTHESIS: 3, 4
- Tryptophan metabolism: 3, 1
- Pentose and glucuronate interconversions: 3, 3
- Lysine metabolism: 3, 1
- Amino Acid Metabolism: 3, 5
- Membrane Lipid Metabolism: 3, 0
- Cysteine Metabolism: 3, 4
- Respiration: 3, 7
- Glycine and Serine Metabolism: 3, 3
- Inositol phosphate metabolism: 3, 2
- NAD Metabolism: 3, 5
- Aminosugars metabolism: 2, 2
- Other Amino Acid Metabolism: 2, 3
- Ubiquinone and other terpenoid-quinone biosynthesis: 2, 1
- Starch metabolism: 2, 0
- Plant polysaccharide degradation: 2, 4
- Biotin metabolism: 2, 2
- Teichoic acid biosynthesis: 2, 1
- Lipopolysaccharide biosynthesis: 2, 2
- Phenylalanine metabolism: 2, 2
- ATP-driven transport: 2, 1
- Valine, leucine and isoleucine degradation: 2, 0
- Anaplerotic Reactions: 2, 2
- Thiamine metabolism: 2, 3
- Aminosugar metabolism: 2, 1
- Citrate cycle (TCA cycle): 2, 1
- Purine catabolism: 1, 2
- Methane metabolism: 1, 1
- Energy Production and Conversion: 1, 2
- Vitamin B12 metabolism: 1, 1
- Phenylalanine, tyrosine and tryptophan biosynthesis: 1, 2
- Aminobenzoate degradation: 1, 1
- UREA CYCLE: 1, 1
- Vitamins and Cofactor Biosynthesis: 1, 2
- N-Glycan Degradation: 1, 0
- Pyrimidine metabolism: 1, 1
- Folate biosynthesis: 1, 1
- Fatty Acid Degradation: 1, 4
- Fatty acid activation: 1, 4
- Porphyrin and chlorophyll metabolism: 1, 1
- Cholesterol metabolism: 1, 1
- N-Glycan biosynthesis: 1, 1
- Glyoxylate and dicarboxylate metabolism: 1, 1
- One carbon pool by folate: 1, 1
- Peptidoglycan biosynthesis: 1, 2
- Alternate Carbon and Nitrogen source, Dipeptide Metabolism: 1, 2
- Purine metabolism: 1, 3
- Nitrogen metabolism: 1, 1
- N-glycan metabolism: 1, 0
- Amino acids and related molecules: 1, 1
- Lipopolysaccharide Biosynthesis / Recycling: 1, 1
- Methylglyoxal Metabolism: 1, 1
- Squalene and cholesterol synthesis: 1, 1
- Nucleotides and nucleic acids: 1, 1
- Nicotinate and nicotinamide metabolism: 1, 1
- Sphingolipid metabolism: 1, 1
- ORN transport: 1, 1
- Pyrimidine synthesis: 1, 2
- Cofactor biosynthesis: Vitamin B12: 1, 2
- CoA Biosynthesis: 1, 0
- Purine synthesis: 1, 1
- Raffinose Metabolism: 1, 1
- VITAMIN A METABOLISM: 1, 2
- LIPOATE METABOLISM: 1, 1
- PEP-dependent transporter: 1, 2
- Selenoamino acid metabolism: 1, 1
- Sulfur metabolism: 1, 1
- Bile acid synthesis: 1, 2

Biomass reaction biomass455: 0.0030965 10-Formyltetrahydrofolate + 0.0030965 2-Demethylmenaquinone 8 + 0.0030965 5-Methyltetrahydrofolate + 0.0030965 acyl carrier protein + 0.025011 Peptidoglycan polymer (n subunits) + 0.0030965 Adenosylcobalamin + 0.42793 L-alanine + 0.0030965 S-Adenosyl-L-methionine + 0.2467 L-arginine + 0.20083 L-asparagine + 0.20083 L-aspartate + 40.1102 ATP + 0.0030965 calcium(2+) + 0.0030965 Chloride + 0.010648 cardiolipin (tetraoctadecanoyl, n-C18:0) + 0.010648 cardiolipin (14-methyl-hexadecanoyl, anteiso-C17) + 0.010648 cardiolipin (15-methyl-hexadecanoyl, iso-C17) + 0.0030965 Coenzyme A + 0.0030965 Co2+ + 0.084104 CTP + 0.0030965 Cu2+ + 0.076146 L-cysteine + 0.011834 dATP + 0.020203 dCTP + 0.020203 dGTP + DNA replication + 0.011834 dTTP + 0.0030965 Flavin adenine dinucleotide oxidized + 0.0030965 Fe2+ + 0.0030965 Fe3+ + 0.21909 L-glutamine + 0.21909 L-glutamate + 0.50987 Glycine + 0.001806 glycerol teichoic acid (n=45), linked, unsubstituted + 0.001806 glycerol teichoic acid (n=45), linked, D-ala substituted + 0.001806 glycerol teichoic acid (n=45), linked, glucose substituted + 0.0030965 Reduced glutathione + 0.13541 GTP + 35.5403 Water + 0.079264 L-histidine + 0.2418 L-isoleucine + 0.0030965 potassium + 0.37539 L-leucine + 0.28544 L-lysine + 0.1278 L-methionine + 0.0030965 magnesium + 0.0030965 Mn2+ + 0.0030965 Menaquinone 8 + 0.0030965 Nicotinamide adenine dinucleotide + 0.0030965 Nicotinamide adenine dinucleotide phosphate + 0.010648 phosphatidylethanolamine (dioctadecanoyl, n-C18:0) + 0.010648 Phosphatidylethanolamine (14-methyl-hexadecanoyl, anteiso-C17) + 0.010648 Phosphatidylethanolamine (15-methyl-hexadecanoyl, iso-C17) + 0.010648 Phosphatidylglycerol (dioctadecanoyl, n-C18:0) + 0.010648 Phosphatidylglycerol (14-methyl-hexadecanoyl, anteiso-C17) + 0.010648 Phosphatidylglycerol (15-methyl-hexadecanoyl, iso-C17) + 0.15452 L-phenylalanine + 0.0030965 Protoheme + 0.18435 L-proline + Protein biosynthesis + 0.0030965 Putrescine + 0.0030965 Pyridoxal 5-phosphate + 0.0030965 Ubiquinone-8 + 0.0030965 Riboflavin + RNA transcription + 0.17946 L-serine + 0.0030965 Siroheme + 0.0030965 sulfate + 0.0030965 Spermidine + 0.001885 minor teichoic acid (acetylgalactosamine glucose phosphate, n=30) + 0.0030965 5,6,7,8-Tetrahydrofolate + 0.0030965 Thiamine diphosphate + 0.21107 L-threonine + 0.047202 L-tryptophan + 0.12068 L-tyrosine + 0.025011 Undecaprenyl diphosphate + 0.001806 UDP-D-glucuronate + 0.090832 UTP + 0.35223 L-valine + 0.0030965 Zinc => 0.025011 Peptidoglycan polymer (n-1 subunits) + 40 ADP + 0.0030965 apoprotein + Produced biomass + 0.0030965 Cobinamide + 0.0030965 5,6-Dimethylbenzimidazole + 40 proton + 39.9969 hydrogenphosphate + 0.48459 Diphosphate